Lactobacillus iners LEAF 2052A-d (Tjmoutinho/Lactobacillus): genome-scale metabolic model of Lactobacillus iners
File 879302.3.xml in the GitHub repository Tjmoutinho/Lactobacillus.

The model has 776 reactions, 850 metabolites and 324 genes. Metabolites by compartment: cytosol 758, extracellular 92.
The model file names no subsystems; reactions are grouped by the subsystem or pathway that their identifiers have in BiGG, VMH, KEGG or MetaCyc, so a group may be only a fragment of its pathway.

Subsystems (reactions, genes):
- Reactions with no subsystem: 226, 151
- Exchange and demand reactions: 93, 0
- Transport: 92, 41
- Pyrimidine metabolism: 38, 33
- Purine metabolism: 34, 27
- Porphyrin and chlorophyll metabolism: 18, 4
- Glycolysis / Gluconeogenesis: 13, 16
- Amino sugar and nucleotide sugar metabolism: 12, 10
- Pentose phosphate pathway: 11, 10
- Folate biosynthesis: 10, 6
- Pantothenate and CoA biosynthesis: 9, 4
- Galactose metabolism: 9, 10
- Glycerophospholipid metabolism: 9, 7
- Terpenoid backbone biosynthesis: 9, 7
- One carbon pool by folate: 8, 5
- Nicotinate and nicotinamide metabolism: 8, 7
- Peptidoglycan biosynthesis: 7, 5
- Starch and sucrose metabolism: 7, 6
- Glycine, serine and threonine metabolism: 7, 4
- Fatty acid elongation: 6, 1
- Anthocyanin biosynthesis: 6, 1
- Ubiquinone and other terpenoid-quinone biosynthesis: 6, 0
- Propanoate metabolism: 5, 6
- Cysteine and methionine metabolism: 5, 5
- Vitamin B6 metabolism: 5, 2
- Alanine, aspartate and glutamate metabolism: 5, 5
- Fructose and mannose metabolism: 5, 4
- Pentose and glucuronate interconversions: 5, 5
- Primary bile acid biosynthesis: 4, 1
- Atrazine degradation: 4, 2
- Retinol metabolism: 4, 2
- Riboflavin metabolism: 3, 2
- Histidine metabolism: 3, 3
- superpathway of chorismate metabolism: 3, 1
- Chloroalkane and chloroalkene degradation: 3, 2
- Lysine biosynthesis: 3, 0
- Drug metabolism - cytochrome P450: 3, 1
- Glutathione metabolism: 3, 3
- Thiamine metabolism: 3, 3
- D-Glutamine and D-glutamate metabolism: 3, 2
- Methane metabolism: 2, 4
- Taurine and hypotaurine metabolism: 2, 3
- Arginine and proline metabolism: 2, 1
- Fatty Acid Degradation: 2, 2
- Steroid biosynthesis: 2, 1
- Carbon fixation in photosynthetic organisms: 2, 2
- Ether lipid metabolism: 2, 1
- Pyruvate metabolism: 2, 3
- Naphthalene degradation: 2, 1
- D-Alanine metabolism: 2, 2
- Carotenoid biosynthesis: 2, 3
- Valine, leucine and isoleucine degradation: 2, 1
- Glycerolipid metabolism: 2, 2
- Zeatin biosynthesis: 2, 1
- Fatty acid biosynthesis: 2, 0
- (aminomethyl)phosphonate degradation: 1, 1
- beta-Alanine metabolism: 1, 2
- Phosphonate and phosphinate metabolism: 1, 1
- pyruvate fermentation to opines: 1, 1
- Phenylalanine metabolism: 1, 1
- poly(ribitol phosphate) wall teichoic acid biosynthesis I (B. subtilis): 1, 1
- fructan biosynthesis: 1, 1
- glycerol degradation I: 1, 2
- citrate lyase activation: 1, 1
- Clavulanic acid biosynthesis: 1, 1
- Synthesis and degradation of ketone bodies: 1, 1
- Lysine degradation: 1, 0
- Butanoate metabolism: 1, 1
- Streptomycin biosynthesis: 1, 2
- rubber biosynthesis: 1, 1
- Nitrogen metabolism: 1, 1
- sophoraflavanone G biosynthesis: 1, 1
- glycerol degradation V: 1, 3
- heterolactic fermentation: 1, 1
- ATP biosynthesis: 1, 5
- Lipopolysaccharide biosynthesis: 1, 1
- dibenzothiophene desulfurization: 1, 1
- Cyanoamino acid metabolism: 1, 1
- Phenylalanine, tyrosine and tryptophan biosynthesis: 1, 1
- Metabolism of xenobiotics by cytochrome P450: 1, 1
- Ascorbate and aldarate metabolism: 1, 1
- Glycosphingolipid biosynthesis - ganglio series: 1, 1
- vicianin bioactivation: 1, 1
- Drug metabolism - other enzymes: 1, 1
- C5-Branched dibasic acid metabolism: 1, 1
- Tyrosine metabolism: 1, 1
- sedoheptulose bisphosphate bypass: 1, 3
- pentose phosphate pathway (oxidative branch) I: 1, 1
- Caprolactam degradation: 1, 1
- Valine, leucine and isoleucine biosynthesis: 1, 0
- L-isoleucine degradation I: 1, 0
- glycine betaine biosynthesis IV (from glycine): 1, 0
- L-leucine degradation I: 1, 0
- enterobacterial common antigen biosynthesis: 1, 0

Biomass reaction GramPositiveBiomass auto biomass: 41.2914 ATP + 0.00793966 NAD + 0.00793966 NADP + 0.00793966 CoA + 0.00793966 FAD + 0.00793966 Pyridoxal phosphate + 0.00793966 S-Adenosyl-L-methionine + 0.261005 L-Glutamate + 0.00793966 Heme + 0.00793966 Mn2+ + 0.409331 Glycine + 0.00793966 Zn2+ + 0.267561 L-Alanine + 0.0424026 GTP + 0.323695 L-Lysine + 0.148326 L-Aspartate + 0.00793966 GSH + 0.00793966 Sulfate + 0.193398 L-Arginine + 0.0261242 CTP + 0.261005 L-Glutamine + 0.216753 L-Serine + 0.00793966 TPP + 0.00793966 Cu2+ + 0.113498 L-Methionine + 0.0282247 UTP + 0.00793966 Ca2+ + 0.0544956 L-Tryptophan + 0.176189 L-Phenylalanine + 41.257 H+ + 0.11104 L-Tyrosine + 0.056954 L-Cysteine + 0.00793966 Tetrahydrofolate + 0.00793966 Cl- + 0.34746 L-Leucine + 0.0180944 dATP + 0.00793966 Putrescine + 0.0819482 L-Histidine + 0.161028 L-Proline + 0.148326 L-Asparagine + 0.00793966 Co2+ + 0.307716 L-Valine + 0.186842 L-Threonine + 0.00793966 Calomide + 0.00793966 10-Formyltetrahydrofolate + 0.00793966 K+ + 0.00793966 Riboflavin + 0.00878379 dGTP + 0.00793966 Mg + 0.00793966 Spermidine + 0.270429 L-Isoleucine + 0.00793966 5-Methyltetrahydrofolate + 0.00878379 dCTP + 0.0180944 TTP + 0.00793966 Siroheme + 0.00180606 Bactoprenyl diphosphate + 0.00793966 Fe2+ + 0.00793966 fe3 + 0.00180606 tcam + 0.00793966 ACP + 0.00793966 2-Demethylmenaquinone 8 + 0.00793966 Menaquinone 8 + 0.00858713 phosphatidylethanolamine dioctadecanoyl + 0.00858713 Phosphatidylglycerol dioctadecanoyl + 0.00793966 Ubiquinone-8 + 0.00180606 Peptidoglycan polymer (n subunits) + 0.00180606 glycerol teichoic acid (n=45), linked, unsubstituted + 0.00180606 glycerol teichoic acid (n=45), linked, D-ala substituted + 0.00180606 glycerol teichoic acid (n=45), linked, glucose substituted + 0.00858713 Diisoheptadecanoylphosphatidylethanolamine + 0.00858713 Dianteisoheptadecanoylphosphatidylethanolamine + 0.00858713 Diisoheptadecanoylphosphatidylglycerol + 0.00858713 Dianteisoheptadecanoylphosphatidylglycerol + 0.00180606 Stearoyllipoteichoic acid (n=24), linked, unsubstituted + 0.00180606 Isoheptadecanoyllipoteichoic acid (n=24), linked, unsubstituted + 0.00180606 Anteisoheptadecanoyllipoteichoic acid (n=24), linked, unsubstituted + 0.00180606 Stearoyllipoteichoic acid (n=24), linked, glucose substituted + 0.00180606 Isoheptadecanoyllipoteichoic acid (n=24), linked, glucose substituted + 0.00180606 Anteisoheptadecanoyllipoteichoic acid (n=24), linked, glucose substituted + 0.00180606 Stearoyllipoteichoic acid (n=24), linked, N-acetyl-D-glucosamine + 0.00180606 Isoheptadecanoyllipoteichoic acid (n=24), linked, N-acetyl-D-glucosamine + 0.00180606 Anteisoheptadecanoyllipoteichoic acid (n=24), linked, N-acetyl-D-glucosamine + 0.00180606 Stearoyllipoteichoic acid (n=24), linked, D-alanine substituted + 0.00180606 Isoheptadecanoyllipoteichoic acid (n=24), linked, D-alanine substituted + 0.00180606 Anteisoheptadecanoyllipoteichoic acid (n=24), linked, D-alanine substituted + 0.00858713 Stearoylcardiolipin (B. subtilis) + 0.00858713 Isoheptadecanoylcardiolipin (B. subtilis) + 0.00858713 Anteisoheptadecanoylcardiolipin (B. subtilis) + Protein biosynthesis + DNA replication + RNA transcription => 45.354 H2O + 41.257 ADP + 41.2491 Phosphate + 0.184903 PPi + 0.00793966 Dimethylbenzimidazole + 0.00793966 Cobinamide + Biomass + 0.00793966 apo-ACP + 0.00722423 Peptidoglycan polymer (n-1 subunits)